GCA_010669225.1 (dienerlab/2026_strain_course): tetrahydromethanopterin biosynthesis
Organism: an organism or community that the file does not name
3 reactions and 1 gene.

- Dihydroneopterin → Glycolaldehyde + 6-hydroxymethyl dihydropterin in the cytosol. 2-amino-4-hydroxy-6-(D-erythro-1,2,3-trihydroxypropyl)-7,8-dihydropteridine glycolaldehyde-lyase (EC 4.1.2.25), encoded by CP048627_1_1057.
- ATP + 6-hydroxymethyl dihydropterin → H+ + AMP + 2-Amino-4-hydroxy-6-hydroxymethyl-7-8-dihydropteridinediphosphate in the cytosol. ATP:2-amino-4-hydroxy-6-hydroxymethyl-7,8-dihydropteridine 6'-pyrophosphotransferase (EC 2.7.6.3), encoded by CP048627_1_1057.
- ATP + 2-amino-6-[1-hydroxyethyl]-7-methyl-7,8-dihydropterin → 2 H+ + AMP + [1-(2-amino-7-methyl-4-oxo-7,8-dihydro-3H-pteridin-6-yl)]ethyl diphosphate in the cytosol. 2-amino-4-hydroxy-6-hydroxymethyldihydropteridine diphosphokinase (EC 2.7.6.3), encoded by CP048627_1_1057.